# Metabolic pathways - Halopseudomonas phragmitis (part 3 of 3)
KEGG pathway ppha01100
Organism: Halopseudomonas phragmitis (Prokaryotes > Bacteria > other Gammaproteobacteria > Halopseudomonas)
Genes are placed on KEGG's reference pathway by orthology. The organism may not use every step.
Only part of this genome's gene assignments is listed here.

## Further reactions
- 2-Oxoadipate <=> Glutaryl-CoA. 2-Oxoadipate + CoA + NAD+ <=> Glutaryl-CoA + CO2 + NADH + H+ (R01933, EC 1.2.1.-). Catalysed by dihydrolipoyl dehydrogenase: BVH74_15775.
- 3-Oxostearoyl-[acp] <=> (3R)-3-Hydroxyoctadecanoyl-[acyl-carrier protein]. 3-Oxostearoyl-[acp] + NADPH + H+ <=> (3R)-3-Hydroxyoctadecanoyl-[acyl-carrier protein] + NADP+ (R07763, EC 1.1.1.100). Catalysed by 3-oxoacyl-[acyl-carrier protein] reductase: BVH74_04410, fabG, BVH74_16415, BVH74_17615, BVH74_17735.
- CoA <=> Acyl-carrier protein. CoA + Apo-[acyl-carrier protein] <=> Adenosine 3',5'-bisphosphate + Acyl-carrier protein (R01625, EC 2.7.8.7). Catalysed by holo-[acyl-carrier protein] synthase: BVH74_00385.
- Acetoacetyl-CoA <=> Acetoacetate. ATP + Acetoacetate + CoA <=> AMP + Diphosphate + Acetoacetyl-CoA (R01357, EC 6.2.1.16). Catalysed by acetoacetyl-CoA synthetase: BVH74_16650.
- 3-Oxopropanoate <=> beta-Alanine. L-Alanine + 3-Oxopropanoate <=> Pyruvate + beta-Alanine (R00907, EC 2.6.1.18). Catalysed by beta-alanine--pyruvate transaminase: BVH74_04520.
- Propanoyl-CoA <=> 2-Methylacetoacetyl-CoA. Propanoyl-CoA + Acetyl-CoA <=> CoA + 2-Methylacetoacetyl-CoA (R00927, EC 2.3.1.16). Catalysed by acetyl-CoA acyltransferase: BVH74_12895.
- Fumarate <=> L-Aspartate. L-Aspartate <=> Fumarate + Ammonia (R00490, EC 4.3.1.1). Catalysed by aspartate ammonia-lyase: aspA (BVH74_15115).
- L-Glutamate <=> L-Glutamine. L-Glutamine + H2O <=> L-Glutamate + Ammonia (R00256, EC 6.3.5.5). Catalysed by carbamoyl-phosphate synthase large subunit: carB.
- L-Glutamate <=> D-Glutamate (R00260, EC 5.1.1.3). Catalysed by glutamate racemase: BVH74_01605.
- 2-Oxoglutarate <=> L-Glutamate. L-Glutamate + NAD+ + H2O <=> 2-Oxoglutarate + Ammonia + NADH + H+ (R00243, EC 1.4.1.2). Catalysed by glutamate dehydrogenase: BVH74_15525.
- (4R)-4-Hydroxy-2-oxoglutarate <=> L-erythro-4-Hydroxyglutamate. L-erythro-4-Hydroxyglutamate + 2-Oxoglutarate <=> (4R)-4-Hydroxy-2-oxoglutarate + L-Glutamate (R05052, EC 2.6.1.1). Catalysed by aspartate aminotransferase: BVH74_08605.
- Pyruvate <=> (S)-Lactate. (S)-Lactate + 2 Ferricytochrome c <=> Pyruvate + 2 Ferrocytochrome c + 2 H+ (R00196, EC 1.1.2.3). Catalysed by L-lactate dehydrogenase (cytochrome): lldD (BVH74_07040).
- Acetate <=> Acetyl adenylate. ATP + Acetate <=> Diphosphate + Acetyl adenylate (R00316, EC 6.2.1.1). Catalysed by acetyl-CoA synthetase: BVH74_01990.
- Acetyl adenylate <=> Acetyl-CoA. Acetyl adenylate + CoA <=> AMP + Acetyl-CoA (R00236, EC 6.2.1.1). Catalysed by acetyl-CoA synthetase: BVH74_01990.
- Acetaldehyde <=> Acetate. Acetaldehyde + NAD+ + H2O <=> Acetate + NADH + H+ (R00710, EC 1.2.1.3). Catalysed by aldehyde dehydrogenase (NAD+): BVH74_14215.
- Acetaldehyde <=> Acetate. Acetaldehyde + NADP+ + H2O <=> Acetate + NADPH + H+ (R00711, EC 1.2.1.-). Catalysed by aldehyde dehydrogenase: BVH74_17095.
- Pyruvate <=> Acetyl-CoA. Pyruvate + CoA + NAD+ <=> Acetyl-CoA + CO2 + NADH + H+ (R00209, EC 1.2.1.104). Catalysed by dihydrolipoyl dehydrogenase: BVH74_15775.
- L-Cysteate <=> 3-Sulfopyruvate. L-Cysteate + 2-Oxoglutarate <=> 3-Sulfopyruvate + L-Glutamate (R02433, EC 2.6.1.1). Catalysed by aspartate aminotransferase: BVH74_08605.
- 3-Sulfinylpyruvate <=> 3-Sulfino-L-alanine. 3-Sulfino-L-alanine + 2-Oxoglutarate <=> 3-Sulfinylpyruvate + L-Glutamate (R02619, EC 2.6.1.1). Catalysed by aspartate aminotransferase: BVH74_08605.
- Mercaptopyruvate <=> L-Cysteine. L-Cysteine + 2-Oxoglutarate <=> Mercaptopyruvate + Glutamate (R00896, EC 2.6.1.1). Catalysed by aspartate aminotransferase: BVH74_08605.
- Phosphoenolpyruvate <=> Enolpyruvoyl-2-diphospho-5'-guanosine. Phosphoenolpyruvate + GTP <=> Enolpyruvoyl-2-diphospho-5'-guanosine + Diphosphate (R12646, EC 2.7.7.105). Catalysed by 2-phospho-L-lactate/phosphoenolpyruvate guanylyltransferase: BVH74_17770.
- Enolpyruvoyl-2-diphospho-5'-guanosine <=> Dehydro coenzyme F420-0. Enolpyruvoyl-2-diphospho-5'-guanosine + 7,8-Didemethyl-8-hydroxy-5-deazariboflavin <=> GMP + Dehydro coenzyme F420-0 (R12648, EC 2.7.8.28). Catalysed by LPPG:FO 2-phospho-L-lactate transferase: BVH74_17765.
- Oxaloacetate <=> Pyruvate. Oxaloacetate + 2 Sodium cation <=> Pyruvate + CO2 + 2 Sodium cation (R12212, EC 7.2.4.2). Catalysed by carboxybiotin decarboxylase: BVH74_10360.
- 2-Oxoglutarate <=> Succinyl-CoA. 2-Oxoglutarate + CoA + NAD+ <=> Succinyl-CoA + CO2 + NADH + H+ (R08549, EC 1.2.1.105). Catalysed by dihydrolipoyl dehydrogenase: BVH74_15775.
- 2-Hydroxy-6-oxoocta-2,4,7-trienoate <=> 3-Vinylcatechol. 3-Vinylcatechol + Oxygen <=> 2-Hydroxy-6-oxoocta-2,4,7-trienoate (R05404, EC 1.13.11.2). Catalysed by catechol 2,3-dioxygenase: BVH74_06140.
- 2-Methylprop-2-enoyl-CoA <=> (S)-3-Hydroxyisobutyryl-CoA. 2-Methylprop-2-enoyl-CoA + H2O <=> (S)-3-Hydroxyisobutyryl-CoA (R04224, EC 4.2.1.17). Catalysed by enoyl-CoA hydratase: BVH74_17895.
- (S)-Methylmalonate semialdehyde <=> Methylmalonate. (S)-Methylmalonate semialdehyde + NAD+ + H2O <=> Methylmalonate + NADH + H+ (R03869, EC 1.2.1.3). Catalysed by aldehyde dehydrogenase (NAD+): BVH74_14215.
- (S)-Methylmalonate semialdehyde <=> L-3-Aminoisobutanoate. L-Alanine + (S)-Methylmalonate semialdehyde <=> Pyruvate + L-3-Aminoisobutanoate (R04187, EC 2.6.1.18). Catalysed by beta-alanine--pyruvate transaminase: BVH74_04520.
- 2-Phenylacetamide <=> Phenylacetic acid. 2-Phenylacetamide + H2O <=> Phenylacetic acid + Ammonia (R02540, EC 3.5.1.4). Catalysed by amidase: BVH74_00700.
- 4-Hydroxyphenylacetate <=> 3,4-Dihydroxyphenylacetate. 4-Hydroxyphenylacetate + Oxygen + NADH + H+ <=> 3,4-Dihydroxyphenylacetate + NAD+ + H2O (R02698, EC 1.14.14.9). Catalysed by 4-hydroxyphenylacetate 3-hydroxylase, reductase component: BVH74_16325, BVH74_17950.
- Itaconate <=> Itaconyl-CoA. ATP + Itaconate + CoA <=> ADP + Orthophosphate + Itaconyl-CoA (R02404, EC 6.2.1.5). Catalysed by succinyl-CoA synthetase alpha subunit: BVH74_15765.
- D-Fructose 6-phosphate <=> D-Fructose 1,6-bisphosphate. Diphosphate + D-Fructose 6-phosphate <=> Orthophosphate + D-Fructose 1,6-bisphosphate (R00764, EC 2.7.1.90). Catalysed by ATP-dependent phosphofructokinase / diphosphate-dependent phosphofructokinase: BVH74_09090.
- GTP <=> Guanosine 3'-diphosphate 5'-triphosphate. ATP + GTP <=> AMP + Guanosine 3'-diphosphate 5'-triphosphate (R00429, EC 2.7.6.5). Catalysed by GTP pyrophosphokinase: BVH74_00365.
- Xanthosine 5'-phosphate <=> Xanthosine. Xanthosine 5'-phosphate + H2O <=> Xanthosine + Orthophosphate (R02719, EC 3.1.3.5). Catalysed by 5'-nucleotidase / UDP-sugar diphosphatase: BVH74_15280.
- dGTP <=> Deoxyguanosine. dGTP + H2O <=> Deoxyguanosine + Triphosphate (R01856, EC 3.1.5.1). Catalysed by dGTPase: BVH74_15285.
- Deoxyguanosine <=> dGMP. dGMP + H2O <=> Deoxyguanosine + Orthophosphate (R01968, EC 3.1.3.5, 3.1.3.89). Catalysed by 5'-nucleotidase: BVH74_18295; 5'-nucleotidase / UDP-sugar diphosphatase: BVH74_15280.
- Dihydrofolate <=> Folate. Dihydrofolate + NAD+ <=> Folate + NADH + H+ (R02235, EC 1.5.1.3). Catalysed by dihydrofolate reductase: BVH74_07535.
- Folate <=> Tetrahydrofolate. Tetrahydrofolate + 2 NAD+ <=> Folate + 2 NADH + 2 H+ (R00937, EC 1.5.1.3). Catalysed by dihydrofolate reductase: BVH74_07535.
- Tetrahydrofolate <=> 5,10-Methenyltetrahydrofolate. 5'-Phosphoribosylglycinamide + 5,10-Methenyltetrahydrofolate + H2O <=> 5'-Phosphoribosyl-N-formylglycinamide + Tetrahydrofolate (R04326, EC 2.1.2.2). Catalysed by phosphoribosylglycinamide formyltransferase 1: BVH74_09895.
- Folate <=> Tetrahydrofolate. Tetrahydrofolate + 2 NADP+ <=> Folate + 2 NADPH + 2 H+ (R00940, EC 1.5.1.3). Catalysed by dihydrofolate reductase: BVH74_07535.
- Dihydrofolate <=> Folate. Dihydrofolate + NADP+ <=> Folate + NADPH + H+ (R02236, EC 1.5.1.3). Catalysed by dihydrofolate reductase: BVH74_07535.
- AMP <=> Adenine. AMP + H2O <=> Adenine + D-Ribose 5-phosphate (R00182, EC 3.2.2.4). Catalysed by pyrimidine/purine-5'-nucleotide nucleosidase: BVH74_11315.
- 3',5'-Cyclic AMP <=> AMP. 3',5'-Cyclic AMP + H2O <=> AMP (R00191, EC 3.1.4.53). Catalysed by 3',5'-cyclic-AMP phosphodiesterase: BVH74_08780.
- dAMP <=> Deoxyadenosine. dAMP + H2O <=> Deoxyadenosine + Orthophosphate (R02088, EC 3.1.3.5, 3.1.3.89). Catalysed by 5'-nucleotidase: BVH74_18295; 5'-nucleotidase / UDP-sugar diphosphatase: BVH74_15280.
- 3-Methyl-2-oxobutanoic acid <=> L-Valine. L-Valine + Pyruvate <=> 3-Methyl-2-oxobutanoic acid + L-Alanine (R01215, EC 2.6.1.66). Catalysed by alanine-synthesizing transaminase: BVH74_11520.
- CMP <=> Cytosine. CMP + H2O <=> Cytosine + D-Ribose 5-phosphate (R00510, EC 3.2.2.10). Catalysed by pyrimidine/purine-5'-nucleotide nucleosidase: BVH74_11315.
- CMP <=> Cytidine. CMP + H2O <=> Cytidine + Orthophosphate (R00511, EC 3.1.3.5). Catalysed by 5'-nucleotidase / UDP-sugar diphosphatase: BVH74_15280.
- Glutaconyl-1-CoA <=> Crotonoyl-CoA. Glutaconyl-1-CoA <=> Crotonoyl-CoA + CO2 (R03028, EC 1.3.8.6, 7.2.4.5). Catalysed by carboxybiotin decarboxylase: BVH74_10360.
- L-Serine <=> 5,10-Methylenetetrahydromethanopterin. L-Serine + 5,6,7,8-Tetrahydromethanopterin <=> 5,10-Methylenetetrahydromethanopterin + Glycine + H2O (R09099, EC 2.1.2.1). Catalysed by glycine hydroxymethyltransferase: glyA.
- Heme <=> Heme O. Heme + H2O + trans,trans-Farnesyl diphosphate <=> Heme O + Diphosphate (R07411, EC 2.5.1.141). Catalysed by heme o synthase: BVH74_04270.
- Heme O <=> Heme A. Heme O + H2O + 2 Acceptor <=> Heme A + 2 Reduced acceptor (R07412, EC 1.17.99.9). Catalysed by heme a synthase: BVH74_04275.
- alpha-D-Ribose 1-phosphate <=> D-Ribose 5-phosphate (R01057, EC 5.4.2.2). Catalysed by phosphomannomutase / phosphoglucomutase: BVH74_05315.
- UMP <=> Uridine. UMP + H2O <=> Uridine + Orthophosphate (R00963, EC 3.1.3.5). Catalysed by 5'-nucleotidase / UDP-sugar diphosphatase: BVH74_15280.
- UMP <=> Uracil. UMP + Diphosphate <=> Uracil + 5-Phospho-alpha-D-ribose 1-diphosphate (R00966, EC 2.4.2.9). Catalysed by uracil phosphoribosyltransferase: BVH74_01505; pyrimidine operon attenuation protein / uracil phosphoribosyltransferase: BVH74_05900.
- UMP <=> Uracil. UMP + H2O <=> Uracil + D-Ribose 5-phosphate (R12955, EC 3.2.2.10). Catalysed by pyrimidine/purine-5'-nucleotide nucleosidase: BVH74_11315.
- Inositol 1-phosphate <=> myo-Inositol. Inositol 1-phosphate + H2O <=> myo-Inositol + Orthophosphate (R01185, EC 3.1.3.25). Catalysed by myo-inositol-1(or 4)-monophosphatase: BVH74_08035.
- Menaquinone <=> Menaquinol. Menaquinone + H+ + NADH <=> Menaquinol + NAD+ (R02964, EC 1.6.5.2). Catalysed by NAD(P)H dehydrogenase (quinone): BVH74_02015, BVH74_09925, BVH74_13375.
- 2-Polyprenyl-6-methoxyphenol <=> 2-Polyprenyl-6-methoxy-1,4-benzoquinone. 2-Polyprenyl-6-methoxyphenol + Oxygen <=> 2-Polyprenyl-6-methoxy-1,4-benzoquinone + H2O (R08773, EC 1.14.13.-). Catalysed by 2-octaprenyl-6-methoxyphenol hydroxylase: BVH74_07355.
- 2-Polyprenyl-6-methoxy-1,4-benzoquinone <=> 2-Polyprenyl-3-methyl-6-methoxy-1,4-benzoquinone. 2-Polyprenyl-6-methoxy-1,4-benzoquinone + S-Adenosyl-L-methionine <=> 2-Polyprenyl-3-methyl-6-methoxy-1,4-benzoquinone + S-Adenosyl-L-homocysteine (R08774). Catalysed by demethylmenaquinone methyltransferase / 2-methoxy-6-polyprenyl-1,4-benzoquinol methylase: BVH74_03650.
- 2-Polyprenyl-3-methyl-6-methoxy-1,4-benzoquinone <=> 2-Polyprenyl-3-methyl-5-hydroxy-6-methoxy-1,4-benzoquinone. 2-Polyprenyl-3-methyl-6-methoxy-1,4-benzoquinone + Reduced acceptor + Oxygen <=> 2-Polyprenyl-3-methyl-5-hydroxy-6-methoxy-1,4-benzoquinone + Acceptor + H2O (R08775, EC 1.14.13.-). Catalysed by 3-demethoxyubiquinol 3-hydroxylase: BVH74_02960.
- UDP-glucose <=> Cellulose. UDP-glucose + Cellulose <=> UDP + Cellulose (R02889, EC 2.4.1.12). Catalysed by cellulose synthase (UDP-forming): bcsA (BVH74_13620).
- D-Glucuronolactone <=> D-Glucarate. D-Glucuronolactone + NAD+ + 2 H2O <=> D-Glucarate + NADH + H+ (R02957, EC 1.2.1.3). Catalysed by aldehyde dehydrogenase (NAD+): BVH74_14215.
- O-Succinyl-L-homoserine <=> L-Homocysteine. O-Succinyl-L-homoserine + Hydrogen sulfide <=> L-Homocysteine + Succinate (R01288, EC 2.5.1.-). Catalysed by O-succinylhomoserine sulfhydrylase: BVH74_14675.
- Indole-3-acetaldehyde <=> Indole-3-acetate. Indole-3-acetaldehyde + NAD+ + H2O <=> Indole-3-acetate + NADH + H+ (R02678, EC 1.2.1.3). Catalysed by aldehyde dehydrogenase (NAD+): BVH74_14215.
- (Indol-3-yl)acetamide <=> Indole-3-acetate. (Indol-3-yl)acetamide + H2O <=> Indole-3-acetate + Ammonia (R03096, EC 3.5.1.4). Catalysed by amidase: BVH74_00700.
- 4-Hydroxybenzoyl-CoA <=> 4-Hydroxybenzoate. 4-Hydroxybenzoyl-CoA + H2O <=> 4-Hydroxybenzoate + CoA (R01301, EC 3.1.2.23). Catalysed by 4-hydroxybenzoyl-CoA thioesterase: BVH74_10005.
- Nicotinate D-ribonucleotide <=> Nicotinate D-ribonucleoside. Nicotinate D-ribonucleotide + H2O <=> Nicotinate D-ribonucleoside + Orthophosphate (R03346, EC 3.1.3.5). Catalysed by 5'-nucleotidase / UDP-sugar diphosphatase: BVH74_15280.
- 2,3-Dihydroxytoluene <=> 2-Hydroxy-6-keto-2,4-heptadienoate. 2,3-Dihydroxytoluene + Oxygen <=> 2-Hydroxy-6-keto-2,4-heptadienoate (R04089, EC 1.13.11.2). Catalysed by catechol 2,3-dioxygenase: BVH74_06140.
- 4-Guanidinobutanamide <=> 4-Guanidinobutanoate. 4-Guanidinobutanamide + H2O <=> 4-Guanidinobutanoate + Ammonia (R03180, EC 3.5.1.4). Catalysed by amidase: BVH74_00700.
- Indole <=> L-Tryptophan. L-Serine + Indole <=> L-Tryptophan + H2O (R00674, EC 4.2.1.20). Catalysed by tryptophan synthase alpha chain: BVH74_14705.
- O-Phospho-L-serine <=> L-Cysteine. O-Phospho-L-serine + Hydrogen sulfide <=> L-Cysteine + Orthophosphate (R07274, EC 2.5.1.47). Catalysed by cysteine synthase: BVH74_14550.
- 3-Hydroxy-5,9,17-trioxo-4,5:9,10-disecoandrosta-1(10),2-dien-4-oate <=> 3-[(3aS,4S,7aS)-7a-Methyl-1,5-dioxo-octahydro-1H-inden-4-yl]propanoate. 3-Hydroxy-5,9,17-trioxo-4,5:9,10-disecoandrosta-1(10),2-dien-4-oate + H2O <=> 3-[(3aS,4S,7aS)-7a-Methyl-1,5-dioxo-octahydro-1H-inden-4-yl]propanoate + (2Z,4Z)-2-Hydroxyhexa-2,4-dienoate (R09883, EC 3.7.1.17). Catalysed by 4,5:9,10-diseco-3-hydroxy-5,9,17-trioxoandrosta-1(10),2-diene-4-oate hydrolase: BVH74_17745.
- dTMP <=> Thymine. dTMP + H2O <=> Thymine + 2-Deoxy-D-ribose 1-phosphate (R12956, EC 3.2.2.10). Catalysed by pyrimidine/purine-5'-nucleotide nucleosidase: BVH74_11315.
- Thymidine <=> dTMP. dTMP + H2O <=> Thymidine + Orthophosphate (R01569, EC 3.1.3.5, 3.1.3.89). Catalysed by 5'-nucleotidase: BVH74_18295; 5'-nucleotidase / UDP-sugar diphosphatase: BVH74_15280.
- 3-Oxopimeloyl-CoA <=> Glutaryl-CoA. 3-Oxopimeloyl-CoA + CoA <=> Glutaryl-CoA + Acetyl-CoA (R05586, EC 2.3.1.16). Catalysed by acetyl-CoA acyltransferase: BVH74_12895.
- 4a-Hydroxytetrahydrobiopterin <=> Dihydrobiopterin. 4a-Hydroxytetrahydrobiopterin <=> Dihydrobiopterin + H2O (R04734, EC 4.2.1.96). Catalysed by 4a-hydroxytetrahydrobiopterin dehydratase: BVH74_16660.
- Tetrahydrobiopterin <=> 7,8-Dihydrobiopterin. Tetrahydrobiopterin + NADP+ <=> 7,8-Dihydrobiopterin + NADPH + H+ (R11765, EC 1.5.1.3). Catalysed by dihydrofolate reductase: BVH74_07535.
- Reduced FMN <=> Prenylated FMNH2. Dimethylallyl phosphate + Reduced FMN <=> Prenylated FMNH2 + Orthophosphate (R11225, EC 2.5.1.129). Catalysed by flavin prenyltransferase: BVH74_09100.
- Methylamine <=> N-Methyl-L-glutamate. Methylamine + L-Glutamate <=> Ammonia + N-Methyl-L-glutamate (R01586, EC 2.1.1.21). Catalysed by methylamine---glutamate N-methyltransferase subunit B: BVH74_01805.
- Molybdoenzyme molybdenum cofactor <=> Guanylyl molybdenum cofactor. Molybdoenzyme molybdenum cofactor + GTP <=> Guanylyl molybdenum cofactor + Diphosphate (R11581, EC 2.7.7.77). Catalysed by molybdenum cofactor guanylyltransferase: BVH74_10935.
- Propanoate <=> Propanoyl-CoA. ATP + Propanoate + CoA <=> AMP + Diphosphate + Propanoyl-CoA (R00925, EC 6.2.1.1, 6.2.1.17). Catalysed by acetyl-CoA synthetase: BVH74_01990; propionyl-CoA synthetase: prpE (BVH74_13745).
- D-Tagatose 6-phosphate <=> D-Tagatose 1,6-bisphosphate. D-Tagatose 6-phosphate + ATP <=> D-Tagatose 1,6-bisphosphate + ADP (R03236, EC 2.7.1.11). Catalysed by ATP-dependent phosphofructokinase / diphosphate-dependent phosphofructokinase: BVH74_09090.
- myo-Inositol 4-phosphate <=> myo-Inositol. myo-Inositol 4-phosphate + H2O <=> myo-Inositol + Orthophosphate (R01186, EC 3.1.3.25). Catalysed by myo-inositol-1(or 4)-monophosphatase: BVH74_08035.
- Agmatine <=> N-Carbamoylputrescine. Agmatine + H2O <=> N-Carbamoylputrescine + Ammonia (R01416, EC 3.5.3.12). Catalysed by agmatine deiminase: BVH74_06315.
- 4-Aminobutyraldehyde <=> 4-Aminobutanoate. 4-Aminobutyraldehyde + NADP+ + H2O <=> 4-Aminobutanoate + NADPH + H+ (R01986, EC 1.2.1.3). Catalysed by aldehyde dehydrogenase (NAD+): BVH74_14215.
- 4-Aminobutyraldehyde <=> 4-Aminobutanoate. 4-Aminobutyraldehyde + NAD+ + H2O <=> 4-Aminobutanoate + NADH + H+ (R02549, EC 1.2.1.3). Catalysed by aldehyde dehydrogenase (NAD+): BVH74_14215.
- sn-Glycerol 3-phosphate <=> Glycerone phosphate. sn-Glycerol 3-phosphate + NAD+ <=> Glycerone phosphate + NADH + H+ (R00842, EC 1.1.1.94). Catalysed by glycerol-3-phosphate dehydrogenase (NAD(P)+): BVH74_14875.
- sn-Glycerol 3-phosphate <=> Glycerone phosphate. sn-Glycerol 3-phosphate + NADP+ <=> Glycerone phosphate + NADPH + H+ (R00844, EC 1.1.1.94). Catalysed by glycerol-3-phosphate dehydrogenase (NAD(P)+): BVH74_14875.
- sn-Glycerol 3-phosphate <=> Glycerol. ATP + Glycerol <=> ADP + sn-Glycerol 3-phosphate (R00847, EC 2.7.1.30). Catalysed by glycerol kinase: BVH74_10965.
- 1,2-Diacyl-sn-glycerol <=> Phosphatidate. ATP + 1,2-Diacyl-sn-glycerol <=> ADP + Phosphatidate (R02240, EC 2.7.1.107). Catalysed by diacylglycerol kinase (ATP): BVH74_18030.
- Cardiolipin <=> Phosphatidylglycerol. 2 Phosphatidylglycerol <=> Cardiolipin + Glycerol (R07390, EC 2.7.8.-). Catalysed by cardiolipin synthase A/B: BVH74_13550.
- ADP-ribose <=> D-Ribose 5-phosphate. ADP-ribose + H2O <=> AMP + D-Ribose 5-phosphate (R01054, EC 3.6.1.-). Catalysed by ADP compounds hydrolase: BVH74_07680.
- Butanal <=> Butanoyl-CoA. Butanal + CoA + NAD+ <=> Butanoyl-CoA + NADH + H+ (R01172, EC 1.2.1.10, 1.2.1.87). Catalysed by acetaldehyde dehydrogenase: BVH74_16345; acetaldehyde/propanal dehydrogenase: BVH74_17965.
- Deoxycytidine <=> dCMP. dCMP + H2O <=> Deoxycytidine + Orthophosphate (R01664, EC 3.1.3.5, 3.1.3.89). Catalysed by 5'-nucleotidase: BVH74_18295; 5'-nucleotidase / UDP-sugar diphosphatase: BVH74_15280.
- Imidazole-4-acetaldehyde <=> Imidazole-4-acetate. Imidazole-4-acetaldehyde + NAD+ + H2O <=> Imidazole-4-acetate + NADH + H+ (R04065, EC 1.2.1.3). Catalysed by aldehyde dehydrogenase (NAD+): BVH74_14215.
- Nicotinamide-beta-riboside <=> Nicotinamide D-ribonucleotide. Nicotinamide D-ribonucleotide + H2O <=> Nicotinamide-beta-riboside + Orthophosphate (R02323, EC 3.1.3.5). Catalysed by 5'-nucleotidase / UDP-sugar diphosphatase: BVH74_15280.
- Deoxyuridine <=> dUMP. dUMP + H2O <=> Deoxyuridine + Orthophosphate (R02102, EC 3.1.3.5, 3.1.3.89). Catalysed by 5'-nucleotidase: BVH74_18295; 5'-nucleotidase / UDP-sugar diphosphatase: BVH74_15280.
- 3-Oxoacyl-[acyl-carrier protein] <=> (3R)-3-Hydroxyacyl-[acyl-carrier protein]. (3R)-3-Hydroxyacyl-[acyl-carrier protein] + NADP+ <=> 3-Oxoacyl-[acyl-carrier protein] + NADPH + H+ (R02767, EC 1.1.1.100). Catalysed by 3-oxoacyl-[acyl-carrier protein] reductase: BVH74_04410, fabG, BVH74_16415, BVH74_17615, BVH74_17735.
- 4-Trimethylammoniobutanal <=> 4-Trimethylammoniobutanoate. 4-Trimethylammoniobutanal + NAD+ + H2O <=> 4-Trimethylammoniobutanoate + NADH + H+ (R03283, EC 1.2.1.3). Catalysed by aldehyde dehydrogenase (NAD+): BVH74_14215.
- 2-Carboxy-2,5-dihydro-5-oxofuran-2-acetate <=> 2-Oxo-2,3-dihydrofuran-5-acetate. 2-Carboxy-2,5-dihydro-5-oxofuran-2-acetate <=> 2-Oxo-2,3-dihydrofuran-5-acetate + CO2 (R03470, EC 4.1.1.44). Catalysed by 4-carboxymuconolactone decarboxylase: BVH74_04055, BVH74_17060.
- Carbamate <=> Carbamoyl phosphate. ATP + Carbamate <=> ADP + Carbamoyl phosphate (R01395, EC 6.3.5.5). Catalysed by carbamoyl-phosphate synthase large subunit: carB.
- L-Selenocysteine <=> L-Alanine + Hydrogen selenide. L-Selenocysteine + Reduced acceptor <=> Hydrogen selenide + L-Alanine + Acceptor (R03599, EC 4.4.1.16). Catalysed by cysteine desulfurase / selenocysteine lyase: BVH74_14190.
- Glutaminyl-tRNA <=> L-Glutamine. ATP + L-Glutamine + tRNA(Gln) <=> AMP + Diphosphate + Glutaminyl-tRNA (R03652, EC 6.1.1.18). Catalysed by glutaminyl-tRNA synthetase: BVH74_13660.
- Phylloquinone <=> Phylloquinol. Phylloquinone + NADH + H+ <=> Phylloquinol + NAD+ (R03816, EC 1.6.5.2). Catalysed by NAD(P)H dehydrogenase (quinone): BVH74_02015, BVH74_09925, BVH74_13375.
- Glutaminyl-tRNA <=> L-Glutamyl-tRNA(Gln). Glutaminyl-tRNA + L-Glutamate + Orthophosphate + ADP <=> L-Glutamyl-tRNA(Gln) + L-Glutamine + ATP + H2O (R03905, EC 6.3.5.7). Catalysed by aspartyl-tRNA(Asn)/glutamyl-tRNA(Gln) amidotransferase subunit B: gatB (BVH74_01460); aspartyl-tRNA(Asn)/glutamyl-tRNA(Gln) amidotransferase subunit C: BVH74_01450.
- 3-Hydroxyisovaleryl-CoA <=> 3-Methylcrotonyl-CoA. 3-Hydroxyisovaleryl-CoA <=> 3-Methylcrotonyl-CoA + H2O (R04137, EC 4.2.1.17). Catalysed by enoyl-CoA hydratase: BVH74_17895.
- (2S,3S)-3-Hydroxy-2-methylbutanoyl-CoA <=> 2-Methylbut-2-enoyl-CoA. (2S,3S)-3-Hydroxy-2-methylbutanoyl-CoA <=> 2-Methylbut-2-enoyl-CoA + H2O (R04204, EC 4.2.1.17). Catalysed by enoyl-CoA hydratase: BVH74_17895.
- 5-Hydroxyindoleacetaldehyde <=> 5-Hydroxyindoleacetate. 5-Hydroxyindoleacetaldehyde + NAD+ + H2O <=> 5-Hydroxyindoleacetate + H+ + NADH (R04903, EC 1.2.1.3). Catalysed by aldehyde dehydrogenase (NAD+): BVH74_14215.
- L-Selenomethionine <=> Selenomethionyl-tRNA(Met). ATP + L-Selenomethionine + tRNA(Met) <=> AMP + Diphosphate + Selenomethionyl-tRNA(Met) (R04773, EC 6.1.1.10). Catalysed by methionyl-tRNA synthetase: metG (BVH74_15210).
- Ethanol <=> Acetaldehyde. Ethanol + 2 Ferricytochrome c <=> 2 Ferrocytochrome c + Acetaldehyde + 2 H+ (R05198, EC 1.1.2.8). Catalysed by alcohol dehydrogenase (cytochrome c): BVH74_16695.
- trans-3-Chloroacrylic acid <=> trans-3-Chloroallyl aldehyde. trans-3-Chloroallyl aldehyde + H2O <=> trans-3-Chloroacrylic acid + 2 H+ (R05237, EC 1.2.1.3). Catalysed by aldehyde dehydrogenase (NAD+): BVH74_14215.
- cis-3-Chloroacrylic acid <=> cis-3-Chloroallyl aldehyde. cis-3-Chloroallyl aldehyde + H2O <=> cis-3-Chloroacrylic acid + 2 H+ (R05238, EC 1.2.1.3). Catalysed by aldehyde dehydrogenase (NAD+): BVH74_14215.
- Chloroacetic acid <=> Chloroacetaldehyde. Chloroacetaldehyde + NAD+ + H2O <=> Chloroacetic acid + NADH + H+ (R05286, EC 1.2.1.3). Catalysed by aldehyde dehydrogenase (NAD+): BVH74_14215.
- Chloroacetaldehyde <=> 2-Chloroethanol. 2-Chloroethanol + 2 Ferricytochrome c <=> Chloroacetaldehyde + 2 Ferrocytochrome c + 2 H+ (R05285, EC 1.1.2.8). Catalysed by alcohol dehydrogenase (cytochrome c): BVH74_16695.
- 4-Chlorocatechol <=> 5-Chloro-2-hydroxymuconic semialdehyde. 4-Chlorocatechol + Oxygen <=> 5-Chloro-2-hydroxymuconic semialdehyde (R05406, EC 1.13.11.2). Catalysed by catechol 2,3-dioxygenase: BVH74_06140.
- FADH2 <=> FAD. FADH2 + NAD+ <=> FAD + NADH + H+ (R09748, EC 1.5.1.36). Catalysed by 4-hydroxyphenylacetate 3-hydroxylase, reductase component: BVH74_16325, BVH74_17950.
- Reduced riboflavin <=> Riboflavin. Reduced riboflavin + NAD+ <=> Riboflavin + NADH + H+ (R09750, EC 1.5.1.36). Catalysed by 4-hydroxyphenylacetate 3-hydroxylase, reductase component: BVH74_16325, BVH74_17950.
- H. pylori KDO2-lipid IVA <=> Stearoyl-KDO2-lipid IVA. Octadecanoyl-[acyl-carrier protein] + H. pylori KDO2-lipid IVA <=> Stearoyl-KDO2-lipid IVA + Acyl-carrier protein (R12193, EC 2.3.1.-). Catalysed by Kdo2-lipid IVA lauroyltransferase/acyltransferase: BVH74_10260.
- Acyl-[acyl-carrier protein] <=> Acyl phosphate. Acyl-[acyl-carrier protein] + Orthophosphate <=> Acyl phosphate + Acyl-carrier protein (R12240, EC 2.3.1.274). Catalysed by phosphate acyltransferase: BVH74_13120.

## Other genes on the map
- BVH74_15960: cytochrome-c oxidase, cbb3-type subunit I [K00404; EC 7.1.1.9]
- BVH74_15965: cytochrome-c oxidase, cbb3-type subunit II [K00405]
- BVH74_15975: cytochrome-c oxidase, cbb3-type subunit III [K00406]
- BVH74_15970: cytochrome oxidase [K00407]
- BVH74_08185: ubiquinol-cytochrome c reductase iron-sulfur subunit [K00411; EC 7.1.1.8]
- BVH74_08190: cytochrome b [K00412]
- BVH74_08195: cytochrome c1 [K00413]
- BVH74_04775: F0F1 ATP synthase subunit A [K02108]
- BVH74_04785: F0F1 ATP synthase subunit B [K02109]
- BVH74_04780: F0F1 ATP synthase subunit C [K02110]
- BVH74_04795: F0F1 ATP synthase subunit alpha [K02111; EC 7.1.2.2, 7.2.2.1]
- BVH74_04805: F0F1 ATP synthase subunit beta [K02112; EC 7.1.2.2, 7.2.2.1]
- BVH74_04790: F0F1 ATP synthase subunit delta [K02113]
- BVH74_04810: F0F1 ATP synthase subunit epsilon [K02114]
- BVH74_04800: F0F1 ATP synthase subunit gamma [K02115]
- BVH74_04300: cytochrome c oxidase assembly protein [K02258]
- BVH74_04305: cytochrome c oxidase subunit I [K02274; EC 7.1.1.9]
- BVH74_04310: cytochrome c oxidase subunit II [K02275; EC 7.1.1.9]
- BVH74_04295: cytochrome c oxidase subunit 3 [K02276; EC 7.1.1.9]
- BVH74_05690: monofunctional biosynthetic peptidoglycan transglycosylase [K03814; EC 2.4.99.28]
- BVH74_07735: FAD-dependent oxidoreductase [K03885; EC 1.6.5.9]
- BVH74_05120: cytochrome C biogenesis protein CcsA [K08738]
- BVH74_17565: hypothetical protein [K08738]

## Modules complete in this genome
- Valine/isoleucine biosynthesis, pyruvate => valine / 2-oxobutanoate => isoleucine (M00019)
- Cysteine biosynthesis, serine => cysteine (M00021)
- Shikimate pathway, phosphoenolpyruvate + erythrose-4P => chorismate (M00022)
- Tryptophan biosynthesis, chorismate => tryptophan (M00023)
- Phenylalanine biosynthesis, chorismate => phenylpyruvate => phenylalanine (M00024)
- Riboflavin biosynthesis, plants and bacteria, GTP => riboflavin/FMN/FAD (M00125)
- Histidine biosynthesis, PRPP => histidine (M00026)
- De novo purine biosynthesis, PRPP + glutamine => IMP (M00048)
- Cytochrome c oxidase, cbb3-type (M00156)
- Ectoine biosynthesis, aspartate => ectoine (M00033)
- Leucine degradation, leucine => acetoacetate + acetyl-CoA (M00036)
- beta-Oxidation, acyl-CoA synthesis (M00086)
- Succinate dehydrogenase, prokaryotes (M00149)
- Citrate cycle, second carbon oxidation, 2-oxoglutarate => oxaloacetate (M00011)
- Glycolysis, core module involving three-carbon compounds (M00002)
- Ubiquinone biosynthesis, prokaryotes, chorismate (+ polyprenyl-PP) => ubiquinol (M00117)
- Lysine biosynthesis, succinyl-DAP pathway, aspartate => lysine (M00016)
- Coenzyme A biosynthesis, pantothenate => CoA (M00120)
- Cobalamin biosynthesis, cobyrinate a,c-diamide => cobalamin (M00122)
- Biotin biosynthesis, pimeloyl-ACP/CoA => biotin (M00123)
- Cytochrome bc1 complex respiratory unit (M00151)
- Cytochrome c oxidase, prokaryotes (M00155)
- Assimilatory nitrate reduction, nitrate => ammonia (M00531)
- Isoleucine biosynthesis, threonine => 2-oxobutanoate => isoleucine (M00570)
- Pimeloyl-ACP biosynthesis, BioC-BioH pathway, malonyl-ACP => pimeloyl-ACP (M00572)
- F-type ATPase, prokaryotes and chloroplasts (M00157)
- Leucine biosynthesis, 2-oxoisovalerate => 2-oxoisocaproate (M00432)
- Fatty acid biosynthesis, elongation (M00083)
- beta-Oxidation (M00087)
- Phosphatidylethanolamine (PE) biosynthesis, PA => PS => PE (M00093)
- Molybdenum cofactor biosynthesis, GTP => molybdenum cofactor (M00880)
- UDP-GlcNAc biosynthesis, prokaryotes, Fru-6P => UDP-GlcNAc (M00909)
- UDP-MurNAc biosynthesis, Fru-6P => UDP-MurNAc (M00995)
- PreQ1 biosynthesis, GTP => 7-Aminomethyl-7-deazaguanine (M00988)
- UDP-MurNAc biosynthesis, anhMurNAc => UDP-MurNAc (M00996)
- Methylcitrate cycle (M00982)
- GDP-Man biosynthesis, Fru-6P => GDP-Man (M01000)

## Related pathways
- Glycolysis / Gluconeogenesis; Citrate cycle (TCA cycle); Pentose phosphate pathway; Pentose and glucuronate interconversions; Fructose and mannose metabolism; Galactose metabolism; Ascorbate and aldarate metabolism; Fatty acid biosynthesis; Fatty acid degradation; Secondary bile acid biosynthesis; Ubiquinone and other terpenoid-quinone biosynthesis; Oxidative phosphorylation; Arginine biosynthesis; Purine metabolism; Pyrimidine metabolism; Alanine, aspartate and glutamate metabolism; Glycine, serine and threonine metabolism; Monobactam biosynthesis; Cysteine and methionine metabolism; Valine, leucine and isoleucine degradation; Valine, leucine and isoleucine biosynthesis; Lysine biosynthesis; Lysine degradation; Arginine and proline metabolism; Carbapenem biosynthesis; Histidine metabolism; Tyrosine metabolism; Phenylalanine metabolism; Chlorocyclohexane and chlorobenzene degradation; Benzoate degradation; Tryptophan metabolism; Phenylalanine, tyrosine and tryptophan biosynthesis; Novobiocin biosynthesis; beta-Alanine metabolism; Taurine and hypotaurine metabolism; Selenocompound metabolism; Cyanoamino acid metabolism; D-Amino acid metabolism; Glutathione metabolism; Starch and sucrose metabolism; Amino sugar and nucleotide sugar metabolism; Streptomycin biosynthesis; Lipopolysaccharide biosynthesis; O-Antigen nucleotide sugar biosynthesis; Exopolysaccharide biosynthesis; Peptidoglycan biosynthesis; Teichoic acid biosynthesis; Glycerolipid metabolism; Inositol phosphate metabolism; Glycerophospholipid metabolism; alpha-Linolenic acid metabolism; Pyruvate metabolism; Dioxin degradation; Xylene degradation; Toluene degradation; Chloroalkane and chloroalkene degradation; Naphthalene degradation; Aminobenzoate degradation; Glyoxylate and dicarboxylate metabolism; Nitrotoluene degradation; Propanoate metabolism; Styrene degradation; Butanoate metabolism; C5-Branched dibasic acid metabolism; One carbon pool by folate; Methane metabolism; Carbon fixation by Calvin cycle; Other carbon fixation pathways; Thiamine metabolism; Riboflavin metabolism; Vitamin B6 metabolism; Nicotinate and nicotinamide metabolism; Pantothenate and CoA biosynthesis; Biotin metabolism; Lipoic acid metabolism; Folate biosynthesis; Atrazine degradation; Porphyrin metabolism; Terpenoid backbone biosynthesis; Pinene, camphor and geraniol degradation; Nitrogen metabolism; Sulfur metabolism; Caprolactam degradation; Steroid degradation; Biosynthesis of various plant secondary metabolites; Biosynthesis of unsaturated fatty acids
